ArabidopsisCoreModel (emilpaulitz/PCM): Redox cofactors
Organism: Arabidopsis thaliana
3 reactions and 2 genes.

- H+ + Nicotinamide adenine dinucleotide - reduced + Plastoquinone-9 => NAD+ + Plastoquinol-9 in the chloroplast. Alternative NAD(P)H-ubiquinone oxidoreductase C1 (EC 1.6.5.9), encoded by NDC1.
- O2 + 2 Plastoquinol-9 => 2 H2O + 2 Plastoquinone-9 in the chloroplast. Alternative NAD(P)H-ubiquinone oxidoreductase C1 (EC 1.10.3.11), encoded by IM.
- H+ + Nicotinamide adenine dinucleotide phosphate - reduced + Plastoquinone-9 => Nicotinamide adenine dinucleotide phosphate + Plastoquinol-9 in the chloroplast. Alternative NAD(P)H-ubiquinone oxidoreductase C1 (EC 1.6.5.9), encoded by NDC1.